Biosynthesis of cofactors - Bartonella henselae BM1374163
KEGG pathway bhn01240
Organism: Bartonella henselae BM1374163 (Prokaryotes > Bacteria > Alphaproteobacteria > Bartonella)
The steps and any description are KEGG's general ones. This genome's genes are matched to them by orthology.
Only part of this genome's gene assignments is listed here.
Class: Pathway map

Pyrimidine ribonucleotide biosynthesis, UMP => UDP/UTP,CDP/CTP (module M00052, complete in this genome)
Step 1: UMP <=> UDP. ATP + UMP <=> ADP + UDP (R00158, EC 2.7.4.22). Catalysed by uridylate kinase: pyrH (PRJBM_00636).
Step 2: UDP <=> UTP. ATP + UDP <=> ADP + UTP (R00156, EC 2.7.4.6). Catalysed by nucleoside-diphosphate kinase: ndk (PRJBM_00561).
Step 3: UTP => CTP. ATP + UTP + Ammonia <=> ADP + Orthophosphate + CTP (R00571, EC 6.3.4.2). Catalysed by CTP synthase: pyrG (PRJBM_00580). Alternatively: ATP + UTP + L-Glutamine + H2O <=> ADP + Orthophosphate + CTP + L-Glutamate (R00573, EC 6.3.4.2). Catalysed by CTP synthase: pyrG.
Step 4: CTP <=> CDP. ATP + CDP <=> ADP + CTP (R00570, EC 2.7.4.6). Catalysed by nucleoside-diphosphate kinase: ndk.

Coenzyme A biosynthesis, pantothenate => CoA (module M00120, complete in this genome)
Step 1: Pantothenate => D-4'-Phosphopantothenate. ATP + Pantothenate <=> ADP + D-4'-Phosphopantothenate (R03018, EC 2.7.1.33). Catalysed by type I pantothenate kinase: coaA (PRJBM_00216).
Step 2: D-4'-Phosphopantothenate => (R)-4'-Phosphopantothenoyl-L-cysteine. CTP + D-4'-Phosphopantothenate + L-Cysteine <=> CMP + Diphosphate + (R)-4'-Phosphopantothenoyl-L-cysteine (R04231, EC 6.3.2.5). Catalysed by phosphopantothenoylcysteine decarboxylase / phosphopantothenate---cysteine ligase: dfp (PRJBM_00040).
Step 3: (R)-4'-Phosphopantothenoyl-L-cysteine => Pantetheine 4'-phosphate. (R)-4'-Phosphopantothenoyl-L-cysteine <=> Pantetheine 4'-phosphate + CO2 (R03269, EC 4.1.1.36). Catalysed by phosphopantothenoylcysteine decarboxylase / phosphopantothenate---cysteine ligase: dfp.
Step 4: Pantetheine 4'-phosphate => Dephospho-CoA. ATP + Pantetheine 4'-phosphate <=> Diphosphate + Dephospho-CoA (R03035, EC 2.7.7.3). Catalysed by pantetheine-phosphate adenylyltransferase: coaD (PRJBM_00980).
Step 5: Dephospho-CoA => CoA. ATP + Dephospho-CoA <=> ADP + CoA (R00130, EC 2.7.1.24). Catalysed by dephospho-CoA kinase: coaE (PRJBM_00004).

Adenine ribonucleotide biosynthesis, IMP => ADP,ATP (module M00049, complete in this genome)
Step 1: IMP => N6-(1,2-Dicarboxyethyl)-AMP. GTP + IMP + L-Aspartate <=> GDP + Orthophosphate + N6-(1,2-Dicarboxyethyl)-AMP (R01135, EC 6.3.4.4). Catalysed by adenylosuccinate synthase: purA (PRJBM_00384).
Step 2: N6-(1,2-Dicarboxyethyl)-AMP => AMP. N6-(1,2-Dicarboxyethyl)-AMP <=> Fumarate + AMP (R01083, EC 4.3.2.2). Catalysed by adenylosuccinate lyase: purB (PRJBM_00939).
Step 3: AMP => ADP. ATP + AMP <=> 2 ADP (R00127, EC 2.7.4.3). Catalysed by adenylate kinase: adk (PRJBM_00998).
Step 4: ADP => ATP. ATP + NDP <=> ADP + Nucleoside triphosphate (R00331, EC 2.7.4.6). Catalysed by nucleoside-diphosphate kinase: ndk.

Lipoic acid biosynthesis, plants and bacteria, octanoyl-ACP => dihydrolipoyl-E2/H (module M00881, complete in this genome)
Step 1: Octanoyl-[acp] => [Lipoyl-carrier protein E2]-N6-octanoyl-L-lysine. Octanoyl-[acp] + Lipoyl-carrier protein E2 <=> [Lipoyl-carrier protein E2]-N6-octanoyl-L-lysine + Acyl-carrier protein (R12427, EC 2.3.1.181). Catalysed by lipoyl(octanoyl) transferase: lipB (PRJBM_00773).
Step 2: [Lipoyl-carrier protein E2]-N6-octanoyl-L-lysine => Enzyme N6-(dihydrolipoyl)lysine. [Lipoyl-carrier protein E2]-N6-octanoyl-L-lysine + [Fe-S] cluster scaffold protein carrying a [4Fe-4S]2+ cluster + 2 S-Adenosyl-L-methionine + 2 Reduced [2Fe-2S] ferredoxin + 8 H+ <=> Enzyme N6-(dihydrolipoyl)lysine + [Fe-S] cluster scaffold protein + 2 Hydrogen sulfide + 4 Fe2+ + 2 L-Methionine + 2 5'-Deoxyadenosine + 2 Oxidized [2Fe-2S] ferredoxin (R12423, EC 2.8.1.8). Catalysed by lipoyl synthase: lipA (PRJBM_00590).
Step 3: From the substrate of step 1: Octanoyl-[acp] => [Glycine cleavage system H]-N6-octanoyl-L-lysine. Octanoyl-[acp] + Glycine cleavage system H <=> [Glycine cleavage system H]-N6-octanoyl-L-lysine + Acyl-carrier protein (R12428, EC 2.3.1.181). Catalysed by lipoyl(octanoyl) transferase: lipB.
Step 4: [Glycine cleavage system H]-N6-octanoyl-L-lysine => Dihydrolipoylprotein. [Glycine cleavage system H]-N6-octanoyl-L-lysine + [Fe-S] cluster scaffold protein carrying a [4Fe-4S]2+ cluster + 2 S-Adenosyl-L-methionine + 2 Reduced [2Fe-2S] ferredoxin + 8 H+ <=> Dihydrolipoylprotein + [Fe-S] cluster scaffold protein + 2 Hydrogen sulfide + 4 Fe2+ + 2 L-Methionine + 2 5'-Deoxyadenosine + 2 Oxidized [2Fe-2S] ferredoxin (R12424, EC 2.8.1.8). Catalysed by lipoyl synthase: lipA.

Glutathione biosynthesis, glutamate => glutathione (module M00118, complete in this genome)
Step 1: L-Glutamate => gamma-L-Glutamyl-L-cysteine. ATP + L-Glutamate + L-Cysteine <=> ADP + Orthophosphate + gamma-L-Glutamyl-L-cysteine (R00894, EC 6.3.2.2). Catalysed by glutamate---cysteine ligase: gshA (PRJBM_00403).
Step 2: gamma-L-Glutamyl-L-cysteine => Glutathione. ATP + gamma-L-Glutamyl-L-cysteine + Glycine <=> ADP + Orthophosphate + Glutathione (R00497, EC 6.3.2.3). Catalysed by glutathione synthase: gshB (PRJBM_00253).

Riboflavin biosynthesis, plants and bacteria, GTP => riboflavin/FMN/FAD (module M00125, partly present)
Step 1: GTP => 2,5-Diamino-6-(5-phospho-D-ribosylamino)pyrimidin-4(3H)-one. GTP + 4 H2O <=> Formate + 2,5-Diamino-6-(5-phospho-D-ribosylamino)pyrimidin-4(3H)-one + 2 Orthophosphate (R00425, EC 3.5.4.25). Catalysed by 3,4-dihydroxy 2-butanone 4-phosphate synthase / GTP cyclohydrolase II: ribA (PRJBM_00439).
Step 2: 2,5-Diamino-6-(5-phospho-D-ribosylamino)pyrimidin-4(3H)-one => 5-Amino-6-(5'-phosphoribosylamino)uracil. 2,5-Diamino-6-(5-phospho-D-ribosylamino)pyrimidin-4(3H)-one + H2O <=> 5-Amino-6-(5'-phosphoribosylamino)uracil + Ammonia (R03459, EC 3.5.4.26). Catalysed by diaminohydroxyphosphoribosylaminopyrimidine deaminase / 5-amino-6-(5-phosphoribosylamino)uracil reductase: ribD (PRJBM_00745).
Step 3: 5-Amino-6-(5'-phosphoribosylamino)uracil => 5-Amino-6-(5'-phospho-D-ribitylamino)uracil. 5-Amino-6-(5'-phospho-D-ribitylamino)uracil + NADP+ <=> 5-Amino-6-(5'-phosphoribosylamino)uracil + NADPH + H+ (R03458, EC 1.1.1.193). Catalysed by diaminohydroxyphosphoribosylaminopyrimidine deaminase / 5-amino-6-(5-phosphoribosylamino)uracil reductase: ribD.
Step 4: 5-Amino-6-(5'-phospho-D-ribitylamino)uracil => 5-Amino-6-(1-D-ribitylamino)uracil. Reaction R07280.
Step 5: New starting compound: D-Ribulose 5-phosphate => L-3,4-Dihydroxybutan-2-one 4-phosphate. D-Ribulose 5-phosphate <=> L-3,4-Dihydroxybutan-2-one 4-phosphate + Formate (R07281, EC 4.1.99.12). Catalysed by 3,4-dihydroxy 2-butanone 4-phosphate synthase / GTP cyclohydrolase II: ribA.
Step 6: 5-Amino-6-(1-D-ribitylamino)uracil + L-3,4-Dihydroxybutan-2-one 4-phosphate => 6,7-Dimethyl-8-(D-ribityl)lumazine. 5-Amino-6-(1-D-ribitylamino)uracil + L-3,4-Dihydroxybutan-2-one 4-phosphate <=> 6,7-Dimethyl-8-(D-ribityl)lumazine + 2 H2O + Orthophosphate (R04457, EC 2.5.1.78). Catalysed by 6,7-dimethyl-8-ribityllumazine synthase: ribH (PRJBM_00747).
Step 7: 6,7-Dimethyl-8-(D-ribityl)lumazine => Riboflavin. 2 6,7-Dimethyl-8-(D-ribityl)lumazine <=> Riboflavin + 5-Amino-6-(1-D-ribitylamino)uracil (R00066, EC 2.5.1.9). Catalysed by riboflavin synthase: ribE (PRJBM_00746).
Step 8: Riboflavin => FMN. ATP + Riboflavin <=> ADP + FMN (R00549, EC 2.7.1.26). Catalysed by riboflavin kinase / FMN adenylyltransferase: ribF (PRJBM_01301).
Step 9: FMN => FAD. ATP + FMN <=> Diphosphate + FAD (R00161, EC 2.7.7.2). Catalysed by riboflavin kinase / FMN adenylyltransferase: ribF.

Pimeloyl-ACP biosynthesis, BioC-BioH pathway, malonyl-ACP => pimeloyl-ACP (module M00572, partly present)
Step 1: Malonyl-[acyl-carrier protein] => Malonyl-[acp] methyl ester. Reaction R09543.
Step 2: Malonyl-[acp] methyl ester => 3-Ketoglutaryl-[acp] methyl ester. Malonyl-[acp] methyl ester + Malonyl-[acyl-carrier protein] <=> 3-Ketoglutaryl-[acp] methyl ester + CO2 + Acyl-carrier protein (R10115, EC 2.3.1.179, 2.3.1.41). Catalysed by 3-oxoacyl-[acyl-carrier-protein] synthase I: fabB (PRJBM_00130); 3-oxoacyl-[acyl-carrier-protein] synthase II: fabF1 (PRJBM_00545), fabF3 (PRJBM_00733), fabF2 (PRJBM_00734).
Step 3: 3-Ketoglutaryl-[acp] methyl ester => 3-Hydroxyglutaryl-[acp] methyl ester. 3-Ketoglutaryl-[acp] methyl ester + NADPH + H+ <=> 3-Hydroxyglutaryl-[acp] methyl ester + NADP+ (R10116, EC 1.1.1.100). Catalysed by 3-oxoacyl-[acyl-carrier protein] reductase: fabG (PRJBM_00543).
Step 4: 3-Hydroxyglutaryl-[acp] methyl ester => Enoylglutaryl-[acp] methyl ester. 3-Hydroxyglutaryl-[acp] methyl ester <=> Enoylglutaryl-[acp] methyl ester + H2O (R10117, EC 4.2.1.59). Catalysed by 3-hydroxyacyl-[acyl-carrier-protein] dehydratase: fabZ (PRJBM_00643).
Step 5: Enoylglutaryl-[acp] methyl ester => Glutaryl-[acp] methyl ester. Enoylglutaryl-[acp] methyl ester + NADPH + H+ <=> Glutaryl-[acp] methyl ester + NADP+ (R10118, EC 1.3.1.10). Catalysed by enoyl-[acyl-carrier protein] reductase I: fabI1 (PRJBM_00129), fabI2 (PRJBM_00437).
Step 6: Glutaryl-[acp] methyl ester => 3-Ketopimeloyl-[acp] methyl ester. Glutaryl-[acp] methyl ester + Malonyl-[acyl-carrier protein] <=> 3-Ketopimeloyl-[acp] methyl ester + CO2 + Acyl-carrier protein (R10119, EC 2.3.1.179, 2.3.1.41). Catalysed by 3-oxoacyl-[acyl-carrier-protein] synthase I: fabB; 3-oxoacyl-[acyl-carrier-protein] synthase II: fabF1, fabF3, fabF2.
Step 7: 3-Ketopimeloyl-[acp] methyl ester => 3-Hydroxypimeloyl-[acp] methyl ester. 3-Ketopimeloyl-[acp] methyl ester + NADPH + H+ <=> 3-Hydroxypimeloyl-[acp] methyl ester + NADP+ (R10120, EC 1.1.1.100). Catalysed by 3-oxoacyl-[acyl-carrier protein] reductase: fabG.
Step 8: 3-Hydroxypimeloyl-[acp] methyl ester => Enoylpimeloyl-[acp] methyl ester. 3-Hydroxypimeloyl-[acp] methyl ester <=> Enoylpimeloyl-[acp] methyl ester + H2O (R10121, EC 4.2.1.59). Catalysed by 3-hydroxyacyl-[acyl-carrier-protein] dehydratase: fabZ.
Step 9: Enoylpimeloyl-[acp] methyl ester => Pimeloyl-[acyl-carrier protein] methyl ester. Enoylpimeloyl-[acp] methyl ester + NADPH + H+ <=> Pimeloyl-[acyl-carrier protein] methyl ester + NADP+ (R10122, EC 1.3.1.10). Catalysed by enoyl-[acyl-carrier protein] reductase I: fabI1, fabI2.
Step 10: Pimeloyl-[acyl-carrier protein] methyl ester => Pimeloyl-[acyl-carrier protein]. Reaction R09725.

De novo pyrimidine biosynthesis, glutamine (+ PRPP) => UMP (module M00051, partly present)
Step 1: L-Glutamine => Carbamoyl phosphate. 2 ATP + L-Glutamine + HCO3- + H2O <=> 2 ADP + Orthophosphate + L-Glutamate + Carbamoyl phosphate (R00575, EC 6.3.5.5). Catalysed by carbamoyl-phosphate synthase large subunit: carB (PRJBM_01122); carbamoyl-phosphate synthase small subunit: carA (PRJBM_01120).
Step 2: Carbamoyl phosphate => N-Carbamoyl-L-aspartate. Carbamoyl phosphate + L-Aspartate <=> Orthophosphate + N-Carbamoyl-L-aspartate (R01397, EC 2.1.3.2). Catalysed by aspartate carbamoyltransferase catalytic subunit: pyrB (PRJBM_00804).
Step 3: N-Carbamoyl-L-aspartate => (S)-Dihydroorotate. (S)-Dihydroorotate + H2O <=> N-Carbamoyl-L-aspartate (R01993, EC 3.5.2.3). Catalysed by dihydroorotase: pyrC1 (PRJBM_00525), pyrC2 (PRJBM_00803).
Step 4: (S)-Dihydroorotate => Orotate. (S)-Dihydroorotate + Quinone <=> Orotate + Hydroquinone (R01868, EC 1.3.5.2). Catalysed by dihydroorotate dehydrogenase: pyrD (PRJBM_00392).
Step 5: Orotate + 5-Phospho-alpha-D-ribose 1-diphosphate => Orotidine 5'-phosphate. Orotidine 5'-phosphate + Diphosphate <=> Orotate + 5-Phospho-alpha-D-ribose 1-diphosphate (R01870, EC 2.4.2.10). Catalysed by orotate phosphoribosyltransferase: pyrE (PRJBM_00514).
Step 6: Orotidine 5'-phosphate => UMP. Orotidine 5'-phosphate <=> UMP + CO2 (R00965, EC 4.1.1.23). Catalysed by orotidine-5'-phosphate decarboxylase: pyrF (PRJBM_01348).

Ubiquinone biosynthesis, prokaryotes, chorismate (+ polyprenyl-PP) => ubiquinol (module M00117, partly present)
Step 1: Chorismate <=> 4-Hydroxybenzoate. 4-Hydroxybenzoate + Pyruvate <=> Chorismate (R01302, EC 4.1.3.40). Catalysed by chorismate lyase: ubiC (PRJBM_01119).
Step 2: 4-Hydroxybenzoate + all-trans-Polyprenyl diphosphate => 4-Hydroxy-3-polyprenylbenzoate. all-trans-Polyprenyl diphosphate + 4-Hydroxybenzoate <=> 4-Hydroxy-3-polyprenylbenzoate + Diphosphate (R05000, EC 2.5.1.39). Catalysed by 4-hydroxybenzoate polyprenyltransferase: ubiA (PRJBM_00434).
Step 3: 4-Hydroxy-3-polyprenylbenzoate => 2-Polyprenylphenol. Reaction R04985.
Step 4: 2-Polyprenylphenol => 2-Polyprenyl-6-hydroxyphenol. Reaction R08768.
Step 5: 2-Polyprenyl-6-hydroxyphenol => 2-Polyprenyl-6-methoxyphenol. 2-Polyprenyl-6-hydroxyphenol + S-Adenosyl-L-methionine <=> 2-Polyprenyl-6-methoxyphenol + S-Adenosyl-L-homocysteine (R08769, EC 2.1.1.222). Catalysed by 2-polyprenyl-6-hydroxyphenyl methylase / 3-demethylubiquinone-9 3-methyltransferase: ubiG (PRJBM_00408).
Step 6: 2-Polyprenyl-6-methoxyphenol => 2-Methoxy-6-all-trans-polyprenyl-1,4-benzoquinol. 2-Polyprenyl-6-methoxyphenol + Oxygen <=> 2-Methoxy-6-all-trans-polyprenyl-1,4-benzoquinol + H2O (R12658, EC 1.14.13.-). Catalysed by 2-octaprenyl-6-methoxyphenol hydroxylase: PRJBM_01537.
Step 7: 2-Methoxy-6-all-trans-polyprenyl-1,4-benzoquinol => 5-Methoxy-2-methyl-3-(all-trans-polyprenyl)benzene-1,4-diol. S-Adenosyl-L-methionine + 2-Methoxy-6-all-trans-polyprenyl-1,4-benzoquinol <=> S-Adenosyl-L-homocysteine + 5-Methoxy-2-methyl-3-(all-trans-polyprenyl)benzene-1,4-diol (R09737, EC 2.1.1.201). Catalysed by demethylmenaquinone methyltransferase / 2-methoxy-6-polyprenyl-1,4-benzoquinol methylase: ubiE (PRJBM_00042).
Step 8: 5-Methoxy-2-methyl-3-(all-trans-polyprenyl)benzene-1,4-diol => 3-Demethylubiquinol. Reaction R12067.
Step 9: 3-Demethylubiquinol => Ubiquinol. S-Adenosyl-L-methionine + 3-Demethylubiquinol <=> S-Adenosyl-L-homocysteine + Ubiquinol (R12657, EC 2.1.1.64). Catalysed by 2-polyprenyl-6-hydroxyphenyl methylase / 3-demethylubiquinone-9 3-methyltransferase: ubiG.

Pyridoxal phosphate biosynthesis, erythrose-4P => pyridoxal-P (module M00124, partly present)
Step 1: D-Erythrose 4-phosphate <=> 4-Phospho-D-erythronate. Reaction R01825.
Step 2: 4-Phospho-D-erythronate <=> 2-Oxo-3-hydroxy-4-phosphobutanoate. Reaction R04210.
Step 3: 2-Oxo-3-hydroxy-4-phosphobutanoate <=> O-Phospho-4-hydroxy-L-threonine. O-Phospho-4-hydroxy-L-threonine + 2-Oxoglutarate <=> 2-Oxo-3-hydroxy-4-phosphobutanoate + L-Glutamate (R05085, EC 2.6.1.52). Catalysed by phosphoserine aminotransferase: serC (PRJBM_00383).
Step 4: O-Phospho-4-hydroxy-L-threonine => 2-Amino-3-oxo-4-phosphonooxybutyrate. O-Phospho-4-hydroxy-L-threonine + NAD+ <=> 2-Amino-3-oxo-4-phosphonooxybutyrate + NADH + H+ (R05681, EC 1.1.1.262). Catalysed by 4-hydroxythreonine-4-phosphate dehydrogenase: pdxA (PRJBM_00549).
Step 5: 2-Amino-3-oxo-4-phosphonooxybutyrate => 3-Amino-2-oxopropyl phosphate. 2-Amino-3-oxo-4-phosphonooxybutyrate <=> 3-Amino-2-oxopropyl phosphate + CO2 (R07406, EC 1.1.1.262). Catalysed by 4-hydroxythreonine-4-phosphate dehydrogenase: pdxA.
Step 6: 3-Amino-2-oxopropyl phosphate => Pyridoxine phosphate. 3-Amino-2-oxopropyl phosphate + 1-Deoxy-D-xylulose 5-phosphate <=> Pyridoxine phosphate + Orthophosphate + 2 H2O (R05838, EC 2.6.99.2). Catalysed by pyridoxine 5-phosphate synthase: pdxJ (PRJBM_01053).
Step 7: Pyridoxine phosphate => Pyridoxal phosphate. Pyridoxine phosphate + Oxygen <=> Hydrogen peroxide + Pyridoxal phosphate (R00278, EC 1.4.3.5). Catalysed by pyridoxamine 5'-phosphate oxidase: pdxH (PRJBM_00435).

Thiamine biosynthesis, prokaryotes, AIR (+ DXP/glycine) => TMP/TPP (module M00895, partly present)
Step 1: Sulfur-carrier protein => Adenylyl-[sulfur-carrier protein]. Reaction R07459.
Step 2: Adenylyl-[sulfur-carrier protein] => Thiocarboxy-[sulfur-carrier protein]. Reaction R07461.
Step 3: New starting compound: Glycine => Iminoglycine. Glycine + Oxygen <=> Iminoglycine + Hydrogen peroxide (R07463, EC 1.4.3.19). Catalysed by glycine oxidase: thiO (PRJBM_00496).
Step 4: 1-Deoxy-D-xylulose 5-phosphate + Iminoglycine + Thiocarboxy-[sulfur-carrier protein] => 2-[(2R,5Z)-2-Carboxy-4-methylthiazol-5(2H)-ylidene]ethyl phosphate. 1-Deoxy-D-xylulose 5-phosphate + Iminoglycine + Thiocarboxy-[sulfur-carrier protein] <=> 2-[(2R,5Z)-2-Carboxy-4-methylthiazol-5(2H)-ylidene]ethyl phosphate + Sulfur-carrier protein + 2 H2O (R10247, EC 2.8.1.10). Catalysed by thiazole synthase: thiG (PRJBM_00494).
Step 5: 2-[(2R,5Z)-2-Carboxy-4-methylthiazol-5(2H)-ylidene]ethyl phosphate => 2-(2-Carboxy-4-methylthiazol-5-yl)ethyl phosphate. Reaction R09977.
Step 6: New starting compound: Aminoimidazole ribotide => 4-Amino-2-methyl-5-(phosphooxymethyl)pyrimidine. Aminoimidazole ribotide + S-Adenosyl-L-methionine <=> 4-Amino-2-methyl-5-(phosphooxymethyl)pyrimidine + 5'-Deoxyadenosine + L-Methionine + Formate + CO (R03472, EC 4.1.99.17). Catalysed by phosphomethylpyrimidine synthase: thiC (PRJBM_00497).
Step 7: 4-Amino-2-methyl-5-(phosphooxymethyl)pyrimidine => 4-Amino-5-hydroxymethyl-2-methylpyrimidine diphosphate. ATP + 4-Amino-2-methyl-5-(phosphooxymethyl)pyrimidine <=> ADP + 4-Amino-5-hydroxymethyl-2-methylpyrimidine diphosphate (R04509, EC 2.7.4.7). Catalysed by hydroxymethylpyrimidine/phosphomethylpyrimidine kinase: thiD1 (PRJBM_00492), thiD2 (PRJBM_01616).
Step 8: 4-Amino-5-hydroxymethyl-2-methylpyrimidine diphosphate + 2-(2-Carboxy-4-methylthiazol-5-yl)ethyl phosphate => Thiamin monophosphate. 4-Amino-5-hydroxymethyl-2-methylpyrimidine diphosphate + 2-(2-Carboxy-4-methylthiazol-5-yl)ethyl phosphate <=> Thiamin monophosphate + Diphosphate + CO2 (R10712, EC 2.5.1.3). Catalysed by thiamine-phosphate pyrophosphorylase: thiE (PRJBM_00493), thiE2 (PRJBM_01468).
Step 9: Thiamin monophosphate => Thiamin diphosphate. Reaction R00617.

C1-unit interconversion, prokaryotes (module M00140, partly present)
Step 1: Tetrahydrofolate => 5,10-Methylenetetrahydrofolate. 5,10-Methylenetetrahydrofolate + Glycine + H2O <=> Tetrahydrofolate + L-Serine (R00945, EC 2.1.2.1). Catalysed by glycine hydroxymethyltransferase: glyA (PRJBM_00743).
Step 2: 5,10-Methylenetetrahydrofolate <=> 5,10-Methenyltetrahydrofolate. 5,10-Methylenetetrahydrofolate + NADP+ <=> 5,10-Methenyltetrahydrofolate + NADPH (R01220, EC 1.5.1.5). Catalysed by methylenetetrahydrofolate dehydrogenase (NADP+) / methenyltetrahydrofolate cyclohydrolase: folD (PRJBM_00399).
Step 3: 5,10-Methenyltetrahydrofolate <=> 10-Formyltetrahydrofolate. 5,10-Methenyltetrahydrofolate + H2O <=> 10-Formyltetrahydrofolate + H+ (R01655, EC 3.5.4.9). Catalysed by methylenetetrahydrofolate dehydrogenase (NADP+) / methenyltetrahydrofolate cyclohydrolase: folD.
Step 4: 10-Formyltetrahydrofolate => Tetrahydrofolate. Reaction R00943.

Pantothenate biosynthesis, valine/L-aspartate => pantothenate (module M00119, partly present)
Step 1: L-Valine <=> 3-Methyl-2-oxobutanoic acid. L-Valine + 2-Oxoglutarate <=> 3-Methyl-2-oxobutanoic acid + L-Glutamate (R01214, EC 2.6.1.42). Catalysed by branched-chain amino acid aminotransferase: ilvE (PRJBM_00970).
Step 2: 3-Methyl-2-oxobutanoic acid => 2-Dehydropantoate. 5,10-Methylenetetrahydrofolate + 3-Methyl-2-oxobutanoic acid + H2O <=> Tetrahydrofolate + 2-Dehydropantoate (R01226, EC 2.1.2.11). Catalysed by 3-methyl-2-oxobutanoate hydroxymethyltransferase: panB (PRJBM_00522).
Step 3: 2-Dehydropantoate => (R)-Pantoate. Reaction R02472.
Step 4: New starting compound: L-Aspartate => beta-Alanine. Reaction R00489.
Step 5: (R)-Pantoate + beta-Alanine => Pantothenate. ATP + (R)-Pantoate + beta-Alanine <=> AMP + Diphosphate + Pantothenate (R02473, EC 6.3.2.1). Catalysed by pantoate--beta-alanine ligase: panC (PRJBM_00521).

Further reactions
* Hydrogenobyrinate a,c diamide => Cob(II)yrinate a,c diamide. Hydrogenobyrinate a,c diamide + Cobalt ion + ATP + H2O <=> Cob(II)yrinate a,c diamide + Orthophosphate + ADP + H+ (R05227, EC 6.6.1.2). Catalysed by cobaltochelatase CobS: cobS (PRJBM_01574); cobaltochelatase CobT: cobT2 (PRJBM_01575).
* L-Glutamate => L-Glutamyl-tRNA(Glu). tRNA(Glu) + L-Glutamate + ATP <=> L-Glutamyl-tRNA(Glu) + Diphosphate + AMP (R05578, EC 6.1.1.17). Catalysed by glutamyl-tRNA synthetase: gltX (PRJBM_00652), gltX2 (PRJBM_00659).
* Demethylmenaquinol => Menaquinol. Demethylmenaquinol + S-Adenosyl-L-methionine <=> Menaquinol + S-Adenosyl-L-homocysteine (R09736, EC 2.1.1.163). Catalysed by demethylmenaquinone methyltransferase / 2-methoxy-6-polyprenyl-1,4-benzoquinol methylase: ubiE.
* Dimethylbenzimidazole => N1-(5-Phospho-alpha-D-ribosyl)-5,6-dimethylbenzimidazole. Nicotinate D-ribonucleotide + Dimethylbenzimidazole <=> Nicotinate + N1-(5-Phospho-alpha-D-ribosyl)-5,6-dimethylbenzimidazole + H+ (R04148, EC 2.4.2.21). Catalysed by nicotinate-nucleotide--dimethylbenzimidazole phosphoribosyltransferase: cobT (PRJBM_00791).
* Nicotinate D-ribonucleotide => Deamino-NAD+. ATP + Nicotinate D-ribonucleotide <=> Diphosphate + Deamino-NAD+ (R03005, EC 2.7.7.18). Catalysed by nicotinate-nucleotide adenylyltransferase: nadD (PRJBM_00169).
* Deamino-NAD+ => NAD+. ATP + Deamino-NAD+ + Ammonia <=> AMP + Diphosphate + NAD+ (R00189, EC 6.3.1.5). Catalysed by NAD+ synthase: nadE (PRJBM_00658).
* Dihydropteroate => Dihydrofolate. ATP + Dihydropteroate + L-Glutamate <=> ADP + Orthophosphate + Dihydrofolate (R02237, EC 6.3.2.12, 6.3.2.17). Catalysed by dihydrofolate synthase / folylpolyglutamate synthase: folC (PRJBM_00037).
* Dihydrofolate <=> Tetrahydrofolate. Tetrahydrofolate + NAD+ <=> Dihydrofolate + NADH + H+ (R00936, EC 1.5.1.3). Catalysed by dihydrofolate reductase: folA (PRJBM_01060).
* Dihydrofolate <=> Tetrahydrofolate. Tetrahydrofolate + NADP+ <=> Dihydrofolate + NADPH + H+ (R00939, EC 1.5.1.3). Catalysed by dihydrofolate reductase: folA.
* D-Glucose 1-phosphate => UDP-glucose. UTP + D-Glucose 1-phosphate <=> Diphosphate + UDP-glucose (R00289, EC 2.7.7.9). Catalysed by UTP--glucose-1-phosphate uridylyltransferase: galU (PRJBM_00184).
* 3-Aminopropanal => beta-Alanine. 3-Aminopropanal + NAD+ + H2O <=> beta-Alanine + NADH + H+ (R00904, EC 1.2.1.3). Catalysed by aldehyde dehydrogenase (NAD+): aldA (PRJBM_00388).
* Heme => Heme O. Heme + H2O + trans,trans-Farnesyl diphosphate <=> Heme O + Diphosphate (R07411, EC 2.5.1.141). Catalysed by heme o synthase: cyoE (PRJBM_00446).
* GTP => 7,8-Dihydroneopterin 3'-triphosphate. GTP + H2O <=> 7,8-Dihydroneopterin 3'-triphosphate + Formate (R00424, EC 3.5.4.16). Catalysed by GTP cyclohydrolase IA: folE (PRJBM_00758).
* 4-Methyl-5-(2-phosphooxyethyl)thiazole + 4-Amino-5-hydroxymethyl-2-methylpyrimidine diphosphate => Thiamin monophosphate. 4-Amino-5-hydroxymethyl-2-methylpyrimidine diphosphate + 4-Methyl-5-(2-phosphooxyethyl)thiazole <=> Diphosphate + Thiamin monophosphate (R03223, EC 2.5.1.3). Catalysed by thiamine-phosphate pyrophosphorylase: thiE, thiE2.
* NAD+ => NADP+. ATP + NAD+ <=> ADP + NADP+ (R00104, EC 2.7.1.23). Catalysed by NAD+ kinase: ppnK (PRJBM_00661).
* Dihydrofolate <=> Folate. Dihydrofolate + NAD+ <=> Folate + NADH + H+ (R02235, EC 1.5.1.3). Catalysed by dihydrofolate reductase: folA.
* Folate => Tetrahydrofolate. Tetrahydrofolate + 2 NAD+ <=> Folate + 2 NADH + 2 H+ (R00937, EC 1.5.1.3). Catalysed by dihydrofolate reductase: folA.
* Tetrahydrofolate <=> THF-L-glutamate. ATP + Tetrahydrofolate + L-Glutamate <=> ADP + Orthophosphate + THF-L-glutamate (R00942, EC 6.3.2.17). Catalysed by dihydrofolate synthase / folylpolyglutamate synthase: folC.
* Folate => Tetrahydrofolate. Tetrahydrofolate + 2 NADP+ <=> Folate + 2 NADPH + 2 H+ (R00940, EC 1.5.1.3). Catalysed by dihydrofolate reductase: folA.
* Dihydrofolate <=> Folate. Dihydrofolate + NADP+ <=> Folate + NADPH + H+ (R02236, EC 1.5.1.3). Catalysed by dihydrofolate reductase: folA.
* 4-Amino-5-hydroxymethyl-2-methylpyrimidine => 4-Amino-2-methyl-5-(phosphooxymethyl)pyrimidine. ATP + 4-Amino-5-hydroxymethyl-2-methylpyrimidine <=> ADP + 4-Amino-2-methyl-5-(phosphooxymethyl)pyrimidine (R03471, EC 2.7.1.49). Catalysed by hydroxymethylpyrimidine/phosphomethylpyrimidine kinase: thiD1, thiD2.
* Enzyme N6-(dihydrolipoyl)lysine <=> Enzyme N6-(lipoyl)lysine. Enzyme N6-(dihydrolipoyl)lysine + NAD+ <=> Enzyme N6-(lipoyl)lysine + NADH + H+ (R07618, EC 1.8.1.4). Catalysed by dihydrolipoyl dehydrogenase: pdhD1 (PRJBM_00589), pdhD2 (PRJBM_01639).
* L-Methionine => S-Adenosyl-L-methionine. Orthophosphate + Diphosphate + S-Adenosyl-L-methionine <=> ATP + L-Methionine + H2O (R00177, EC 2.5.1.6). Catalysed by S-adenosylmethionine synthetase: metK (PRJBM_00231).
* Nicotinamide => Nicotinate. Nicotinamide + H2O <=> Nicotinate + Ammonia (R01268, EC 3.5.1.19). Catalysed by nicotinamidase/pyrazinamidase: pncA (PRJBM_01102).
* Nicotinate => Nicotinate D-ribonucleotide. Nicotinate D-ribonucleotide + Diphosphate + ADP + Orthophosphate <=> Nicotinate + 5-Phospho-alpha-D-ribose 1-diphosphate + ATP + H2O + H+ (R01724, EC 6.3.4.21). Catalysed by nicotinate phosphoribosyltransferase: pncB (PRJBM_00091).
* L-Cysteine => [Enzyme]-S-sulfanylcysteine. [Enzyme]-cysteine + L-Cysteine <=> [Enzyme]-S-sulfanylcysteine + L-Alanine (R07460, EC 2.8.1.7). Catalysed by cysteine desulfurase: nifS1 (PRJBM_00851).
* 7,8-Dihydrobiopterin => Tetrahydrobiopterin. Tetrahydrobiopterin + NADP+ <=> 7,8-Dihydrobiopterin + NADPH + H+ (R11765, EC 1.5.1.3). Catalysed by dihydrofolate reductase: folA.
* THF-polyglutamate <=> THF-polyglutamate. ATP + THF-polyglutamate(n) + L-Glutamate <=> ADP + Orthophosphate + THF-polyglutamate(n+1) (R04241, EC 6.3.2.17). Catalysed by dihydrofolate synthase / folylpolyglutamate synthase: folC.

Modules complete in this genome
* Adenine ribonucleotide biosynthesis, IMP => ADP,ATP (M00049)
* Pyrimidine ribonucleotide biosynthesis, UMP => UDP/UTP,CDP/CTP (M00052)
* Glutathione biosynthesis, glutamate => glutathione (M00118)
* Coenzyme A biosynthesis, pantothenate => CoA (M00120)
* Lipoic acid biosynthesis, plants and bacteria, octanoyl-ACP => dihydrolipoyl-E2/H (M00881)
